Gut microbiome atlas model msp_0416: Glyoxylate and dicarboxylate metabolism
Organism: [Bacteroides] sp. CAG:709 (metagenomic species pangenome msp_0416)
9 reactions.
The model file names no subsystems; reactions are grouped by the subsystem or pathway that their identifiers have in BiGG, VMH, KEGG or MetaCyc, so a group may be only a fragment of its pathway.

reaction | equation | compartment | EC | gene rule | PMID
rxn00328: 4-Hydroxy-2-oxoglutarate glyoxylate-lyase | 4-Hydroxy-2-oxoglutarate → Pyruvate + Glyoxalate | cytosol | 4.1.3.16, 4.1.1.3, 4.1.2.14 | - | -
rxn00512: Glycolate:NAD+ oxidoreductase | NADH + Glyoxalate + H+ → NAD + Glycolate | cytosol | 1.1.1.26, 1.1.1.29 | - | -
rxn00333: (S)-2-Hydroxy-acid:oxygen 2-oxidoreductase | O2 + Glycolate → H2O2 + Glyoxalate | cytosol | 1.1.3.15 | - | -
rxn00371: Formate:NAD+ oxidoreductase | NAD + Formate → NADH + CO2 | cytosol | 1.2.1.2 | - | -
rxn00908: glycine synthase | NAD + Glycine + Tetrahydrofolate ⇌ NADH + CO2 + NH3 + 5-10-Methylenetetrahydrofolate | cytosol | 2.1.2.10 | - | -
rxn00979: glycolaldehyde:NAD+ oxidoreductase | H2O + NAD + Glycolaldehyde → NADH + 2 H+ + Glycolate | cytosol | 1.2.1.21 | - | -
rxn00980: 2-Phosphoglycolate phosphohydrolase | H2O + 2-Phosphoglycolate → Phosphate + H+ + Glycolate | cytosol | 3.1.3.18 | - | -
rxn02168: (3R)-3-Hydroxybutanoyl-CoA hydro-lyase | (R)-3-Hydroxybutanoyl-CoA ⇌ H2O + Crotonyl-CoA | cytosol | 4.2.1.55 | - | -
rxn12822: L-Glutamate:ferredoxin oxidoreductase (transaminating) | 2-Oxoglutarate + L-Glutamine + 2 H+ + 2 Reducedferredoxin → 2 L-Glutamate + 2 Oxidizedferredoxin | cytosol | 1.4.7.1 | - | -